AGORA2 Bacillus cereus F837: Glycerophospholipid metabolism (part 2 of 2)
Organism: Bacillus cereus F837
205 reactions and 85 genes.

103. isotetradecanoyl-phosphatidate cytidylyltransferase (DASYNI14), EC 2.7.7.41
   CTP + proton + 1,2-diisotetradecanoyl-sn-glycerol 3-phosphate (12-methyl-tridecanoyl, iso-C14) → CDP-1,2-diisotetradecanoylglycerol (12-methyl-tridecanoyl, iso-C14) + Diphosphate  (cytosol)
   Genes: BCF_RS18575 or WP_000813583.1
   MetaNetX MNXR80503

104. isotetradecanoyl-CDPdiacylglycerolsn-glycerol-3-phosphate 3-phosphatidyltransferase (PGSAI14), EC 2.7.8.5
   CDP-1,2-diisotetradecanoylglycerol (12-methyl-tridecanoyl, iso-C14) + Glycerol 3-phosphate → CMP + proton + Phosphatidylglycerophosphate (12-methyltridecanoyl, iso-C14)  (cytosol)
   Genes: WP_001052973.1 or BCF_RS18360
   MetaNetX MNXR28718

105. isotetradecanoyl-Phosphatidylglycerophosphate phosphohydrolase (PGPPI14), EC 3.1.3.27
   Water + Phosphatidylglycerophosphate (12-methyltridecanoyl, iso-C14) → Phosphatidylglycerol (12-methyltridecanoyl, iso-C14) + hydrogenphosphate  (cytosol)
   Genes: WP_000665091.1 or (BCF_RS11380 or BCF_RS23495 or BCF_RS06410)
   MetaNetX MNXR28724

106. isotetradecanoyl-CDPdiacylglycerol-serine O-phosphatidyltransferase (PSSAI14), EC 2.7.8.8
   CDP-1,2-diisotetradecanoylglycerol (12-methyl-tridecanoyl, iso-C14) + L-serine → CMP + proton + Phosphatidylserine (12-methyl-tridecanoyl, iso-C14)  (cytosol)
   Genes: BCF_RS04810 or WP_000285422.1 or WP_001994628.1 or BCF_RS07060
   MetaNetX MNXR28685

107. isotetradecanoyl-phosphatidylserine decarboxylase (PSDI14), EC 4.1.1.65
   proton + Phosphatidylserine (12-methyl-tridecanoyl, iso-C14) → Carbon dioxide + Phosphatidylethanolamine (12-methyl-tridecanoyl, iso-C14)  (cytosol)
   Genes: BCF_RS21215
   MetaNetX MNXR28691

108. isopentadecanoyl-glycerol-3-phosphate O-acyltransferase (G3PATI15), EC 2.3.1.15
   Glycerol 3-phosphate + proton + fa3coa,Iso-C15:0 CoA Isopentadecanoyl-CoA → 1-isopentadecanoyl-sn-glycerol 3-phosphate (13-methyl-tetradecanoyl, iso-C15) + Coenzyme A  (cytosol)
   Genes: (WP_000610858.1 or WP_000258977.1) or (BCF_RS18730 and BCF_RS17535)
   MetaNetX MNXR28665

109. isopentadecanoyl-1-acylglycerol-3-phosphate O-acyltransferase (ACOAAGPATI15), EC 2.3.1.51
   1-isopentadecanoyl-sn-glycerol 3-phosphate (13-methyl-tetradecanoyl, iso-C15) + fa3coa,Iso-C15:0 CoA Isopentadecanoyl-CoA → Coenzyme A + proton + 1,2-diisopentadecanoyl-sn-glycerol 3-phosphate (13-methyl-tetradecanoyl, iso-C15)  (cytosol)
   Genes: WP_000616588.1 or BCF_RS01220 or WP_000277772.1 or BCF_RS11060
   MetaNetX MNXR28674

110. isopentadecanoyl-phosphatidate cytidylyltransferase (DASYNI15), EC 2.7.7.41
   CTP + proton + 1,2-diisopentadecanoyl-sn-glycerol 3-phosphate (13-methyl-tetradecanoyl, iso-C15) → CDP-1,2-diisopentadecanoylglycerol (13-methyl-tetradecanoyl, iso-C15) + Diphosphate  (cytosol)
   Genes: WP_000813583.1 or BCF_RS18575
   MetaNetX MNXR80504

111. isopentadecanoyl-CDPdiacylglycerolsn-glycerol-3-phosphate 3-phosphatidyltransferase (PGSAI15), EC 2.7.8.5
   CDP-1,2-diisopentadecanoylglycerol (13-methyl-tetradecanoyl, iso-C15) + Glycerol 3-phosphate → CMP + proton + Phosphatidylglycerophosphate (13-methyltetradecanoyl, iso-C15)  (cytosol)
   Genes: BCF_RS18360 or WP_001052973.1
   MetaNetX MNXR28719

112. isopentadecanoyl-Phosphatidylglycerophosphate phosphohydrolase (PGPPI15), EC 3.1.3.27
   Water + Phosphatidylglycerophosphate (13-methyltetradecanoyl, iso-C15) → Phosphatidylglycerol (13-methyltetradecanoyl, iso-C15) + hydrogenphosphate  (cytosol)
   Genes: WP_000665091.1 or (BCF_RS11380 or BCF_RS06410 or BCF_RS23495)
   MetaNetX MNXR28725

113. isopentadecanoyl-CDPdiacylglycerol-serine O-phosphatidyltransferase (PSSAI15), EC 2.7.8.8
   CDP-1,2-diisopentadecanoylglycerol (13-methyl-tetradecanoyl, iso-C15) + L-serine → CMP + proton + Phosphatidylserine (13-methyl-tetradecanoyl, iso-C15)  (cytosol)
   Genes: BCF_RS04810 or WP_000285422.1 or WP_001994628.1 or BCF_RS07060
   MetaNetX MNXR28686

114. isopentadecanoyl-phosphatidylserine decarboxylase (PSDI15), EC 4.1.1.65
   proton + Phosphatidylserine (13-methyl-tetradecanoyl, iso-C15) → Carbon dioxide + Phosphatidylethanolamine (13-methyl-tetradecanoyl, iso-C15)  (cytosol)
   Genes: BCF_RS21215
   MetaNetX MNXR28692

115. isohexadecanoyl-glycerol-3-phosphate O-acyltransferase (G3PATI16), EC 2.3.1.15
   Glycerol 3-phosphate + proton + fa6coa,Iso-C16:0 CoA Isohexadecanoyl-CoA → 1-isohexadecanoyl-sn-glycerol 3-phosphate (14-methyl-pentadecanoyl, iso-C16) + Coenzyme A  (cytosol)
   Genes: (WP_000610858.1 or WP_000258977.1) or (BCF_RS17535 and BCF_RS18730)
   MetaNetX MNXR28667

116. isohexadecanoyl-1-acylglycerol-3-phosphate O-acyltransferase (ACOAAGPATI16), EC 2.3.1.51
   1-isohexadecanoyl-sn-glycerol 3-phosphate (14-methyl-pentadecanoyl, iso-C16) + fa6coa,Iso-C16:0 CoA Isohexadecanoyl-CoA → Coenzyme A + proton + 1,2-diisohexadecanoyl-sn-glycerol 3-phosphate (14-methyl-pentadecanoyl, iso-C16)  (cytosol)
   Genes: BCF_RS01220 or WP_000277772.1 or WP_000616588.1 or BCF_RS11060
   MetaNetX MNXR28676

117. isohexadecanoyl-phosphatidate cytidylyltransferase (DASYNI16), EC 2.7.7.41
   CTP + proton + 1,2-diisohexadecanoyl-sn-glycerol 3-phosphate (14-methyl-pentadecanoyl, iso-C16) → CDP-1,2-diisohexadecanoylglycerol (14-methyl-pentadecanoyl, iso-C16) + Diphosphate  (cytosol)
   Genes: WP_000813583.1 or BCF_RS18575
   MetaNetX MNXR80506

118. isohexadecanoyl-CDPdiacylglycerolsn-glycerol-3-phosphate 3-phosphatidyltransferase (PGSAI16), EC 2.7.8.5
   CDP-1,2-diisohexadecanoylglycerol (14-methyl-pentadecanoyl, iso-C16) + Glycerol 3-phosphate → CMP + proton + Phosphatidylglycerophosphate (14-methylpentadecanoyl, iso-C16)  (cytosol)
   Genes: WP_001052973.1 or BCF_RS18360
   MetaNetX MNXR28721

119. isohexadecanoyl-Phosphatidylglycerophosphate phosphohydrolase (PGPPI16), EC 3.1.3.27
   Water + Phosphatidylglycerophosphate (14-methylpentadecanoyl, iso-C16) → Phosphatidylglycerol (14-methylpentadecanoyl, iso-C16) + hydrogenphosphate  (cytosol)
   Genes: WP_000665091.1 or (BCF_RS11380 or BCF_RS06410 or BCF_RS23495)
   MetaNetX MNXR28727

120. isohexadecanoyl-CDPdiacylglycerol-serine O-phosphatidyltransferase (PSSAI16), EC 2.7.8.8
   CDP-1,2-diisohexadecanoylglycerol (14-methyl-pentadecanoyl, iso-C16) + L-serine → CMP + proton + Phosphatidylserine (14-methyl-pentadecanoyl, iso-C16)  (cytosol)
   Genes: BCF_RS04810 or WP_000285422.1 or BCF_RS07060 or WP_001994628.1
   MetaNetX MNXR28688

121. isohexadecanoyl-phosphatidylserine decarboxylase (PSDI16), EC 4.1.1.65
   proton + Phosphatidylserine (14-methyl-pentadecanoyl, iso-C16) → Carbon dioxide + Phosphatidylethanolamine (14-methyl-pentadecanoyl, iso-C16)  (cytosol)
   Genes: BCF_RS21215
   MetaNetX MNXR28694

122. isoheptadecanoyl-glycerol-3-phosphate O-acyltransferase (G3PATI17), EC 2.3.1.15
   Glycerol 3-phosphate + fa11coa, Iso-C17:0 CoA Isoheptadecanoyl-CoA → 1-isoheptadecanoyl-sn-glycerol 3-phosphate (15-methyl-hexadecanoyl, iso-C17) + Coenzyme A  (cytosol)
   Genes: (WP_000258977.1 or WP_000610858.1) or (BCF_RS17535 and BCF_RS18730)
   MetaNetX MNXR28662

123. isoheptadecanoyl-1-acylglycerol-3-phosphate O-acyltransferase (ACOAAGPATI17), EC 2.3.1.51
   1-isoheptadecanoyl-sn-glycerol 3-phosphate (15-methyl-hexadecanoyl, iso-C17) + fa11coa, Iso-C17:0 CoA Isoheptadecanoyl-CoA → Coenzyme A + 1,2-diisoheptadecanoyl-sn-glycerol 3-phosphate (15-methyl-hexadecanoyl, iso-C17)  (cytosol)
   Genes: BCF_RS01220 or WP_000277772.1 or WP_000616588.1 or BCF_RS11060
   MetaNetX MNXR28672

124. isoheptadecanoyl-phosphatidate cytidylyltransferase (DASYNI17), EC 2.7.7.41
   CTP + proton + 1,2-diisoheptadecanoyl-sn-glycerol 3-phosphate (15-methyl-hexadecanoyl, iso-C17) → CDP-1,2-diisoheptadecanoylglycerol (15-methyl-hexadecanoyl, iso-C17) + Diphosphate  (cytosol)
   Genes: WP_000813583.1 or BCF_RS18575
   MetaNetX MNXR80501

125. isoheptadecanoyl-CDPdiacylglycerolsn-glycerol-3-phosphate 3-phosphatidyltransferase (PGSAI17), EC 2.7.8.5
   CDP-1,2-diisoheptadecanoylglycerol (15-methyl-hexadecanoyl, iso-C17) + Glycerol 3-phosphate → CMP + proton + Phosphatidylglycerophosphate (15-methyl-hexadecanoyl, iso-C17)  (cytosol)
   Genes: WP_001052973.1 or BCF_RS18360
   MetaNetX MNXR28716

126. isoheptadecanoyl-Phosphatidylglycerophosphate phosphohydrolase (PGPPI17), EC 3.1.3.27
   Water + Phosphatidylglycerophosphate (15-methyl-hexadecanoyl, iso-C17) → Phosphatidylglycerol (15-methyl-hexadecanoyl, iso-C17) + hydrogenphosphate  (cytosol)
   Genes: WP_000665091.1 or (BCF_RS06410 or BCF_RS23495 or BCF_RS11380)
   MetaNetX MNXR28722

127. isoheptadecanoyl-CDPdiacylglycerol-serine O-phosphatidyltransferase (PSSAI17), EC 2.7.8.8
   CDP-1,2-diisoheptadecanoylglycerol (15-methyl-hexadecanoyl, iso-C17) + L-serine → CMP + proton + Phosphatidylserine (15-methyl-hexadecanoyl, iso-C17)  (cytosol)
   Genes: BCF_RS07060 or WP_001994628.1 or WP_000285422.1 or BCF_RS04810
   MetaNetX MNXR28683

128. isoheptadecanoyl-phosphatidylserine decarboxylase (PSDI17), EC 4.1.1.65
   proton + Phosphatidylserine (15-methyl-hexadecanoyl, iso-C17) → Carbon dioxide + Phosphatidylethanolamine (15-methyl-hexadecanoyl, iso-C17)  (cytosol)
   Genes: BCF_RS21215
   MetaNetX MNXR28689

129. isoheptadecanoyl-phosphatidic acid phosphatase (PAI17P), EC 3.1.3.4
   Water + 1,2-diisoheptadecanoyl-sn-glycerol 3-phosphate (15-methyl-hexadecanoyl, iso-C17) → 1,2-Diisoheptadecanoyl-sn-glycerol + hydrogenphosphate  (cytosol)
   MetaNetX MNXR28695

130. isoheptadecanoyl-Diacylglycerol kinase (IHDGK), EC 2.7.1.107
   1,2-Diisoheptadecanoyl-sn-glycerol + ATP → ADP + proton + 1,2-diisoheptadecanoyl-sn-glycerol 3-phosphate (15-methyl-hexadecanoyl, iso-C17)  (cytosol)
   Genes: WP_000715480.1 or WP_000085769.1 or WP_000977676.1 or BCF_RS21030
   MetaNetX MNXR28710

131. glycerol-3-phosphate cytidylyltransferase (G3PCT), EC 2.7.7.39
   CTP + Glycerol 3-phosphate + proton → CDPglycerol + Diphosphate  (cytosol)
   MetaNetX MNXR99874

132. Glycerol-3-Phosphate Dehydrogenase (NAD) (G3PD1), EC 1.1.1.94
   Glycerol 3-phosphate + Nicotinamide adenine dinucleotide ⇌ Dihydroxyacetone phosphate + proton + Nicotinamide adenine dinucleotide - reduced  (cytosol)
   Genes: BCF_RS07505 or BCF_RS07505
   MetaNetX MNXR2438

133. Alkaline Phosphatase (ALKP), EC 3.1.3.1
   Dihydroxyacetone phosphate + Water → glycerone + hydrogenphosphate  (cytosol)
   Genes: WP_001292043.1 or WP_000714916.1 or WP_000434866.1 or WP_000454753.1 or WP_000418903.1 or WP_000435014.1 or BCF_RS21255 or BCF_RS14385
   MetaNetX MNXR662

134. dihydroxyacetone kinase (DHAK), EC 2.7.1.29
   ATP + glycerone → ADP + Dihydroxyacetone phosphate + proton  (cytosol)
   Genes: BCF_RS04865
   MetaNetX MNXR1537

135. Acyl-CoA:glycerone-phosphate O-acyltransferase (GPOAT)
   Acyl coenzyme A + Dihydroxyacetone phosphate ⇌ 1-acylglycerone 3-phosphate(2-) + Coenzyme A + proton  (cytosol)
   Genes: WP_001121517.1 or BCF_RS26700

136. glycerol-3-phosphate dehydrogenase (NADP) (G3PD2), EC 1.1.1.94
   Glycerol 3-phosphate + Nicotinamide adenine dinucleotide phosphate → Dihydroxyacetone phosphate + proton + Nicotinamide adenine dinucleotide phosphate - reduced  (cytosol)
   Genes: BCF_RS07505 or BCF_RS07505
   Rhea 11099; KEGG R00844; MetaNetX MNXR99877

137. glycerol-3-phosphate dehydrogenase (ubiquinone-8) (G3PD5), EC 1.1.99.5
   Glycerol 3-phosphate + Ubiquinone-8 → Dihydroxyacetone phosphate + Ubiquinol-8  (cytosol)
   Genes: WP_000672813.1 or WP_000161777.1
   MetaNetX MNXR69074

138. glycerol-3-phosphate dehydrogenase (menaquinone-8) (G3PD6), EC 1.1.99.5
   Glycerol 3-phosphate + Menaquinone 8 → Dihydroxyacetone phosphate + Menaquinol 8  (cytosol)
   Genes: BCF_RS05145
   MetaNetX MNXR26706

139. glycerol-3-phosphate dehydrogenase (demethylmenaquinone-8) (G3PD7), EC 1.1.99.5
   2-Demethylmenaquinone 8 + Glycerol 3-phosphate → 2-Demethylmenaquinol 8 + Dihydroxyacetone phosphate  (cytosol)
   Genes: BCF_RS05145
   MetaNetX MNXR69075

140. glycerol 3 phosphate dehydrogenase FAD irreversible (G3PD8i)
   Flavin adenine dinucleotide oxidized + Glycerol 3-phosphate → Dihydroxyacetone phosphate + Flavin adenine dinucleotide reduced  (cytosol)
   Genes: BCF_RS05145 or (WP_000161777.1 or WP_000672813.1)

141. Glycerophosphodiester glycerophosphohydrolase (GPDGPH)
   Glycerophosphodiester + Water ⇌ Glycerol 3-phosphate + proton + alcohol  (cytosol)
   Genes: WP_049804379.1

142. Phosphatidylserine syntase (n-C14:0) (PSSA140), EC 2.7.8.8
   CDP-1,2-ditetradecanoylglycerol + L-serine → CMP + proton + phosphatidylserine (ditetradecanoyl, n-C14:0)  (cytosol)
   Genes: BCF_RS07060 or WP_001994628.1 or WP_000285422.1 or BCF_RS04810
   MetaNetX MNXR69813

143. Phosphatidylserine decarboxylase (n-C14:0) (PSD140), EC 4.1.1.65
   proton + phosphatidylserine (ditetradecanoyl, n-C14:0) → Carbon dioxide + phosphatidylethanolamine (ditetradecanoyl, n-C14:0)  (cytosol)
   Genes: BCF_RS21215
   MetaNetX MNXR69802

144. anteisopentadecanoyl-UDP-glucosyltransferase (monoglucosyl) (AIPDUDPMG)
   1,2-Dianteisopentadecanoyl-sn-glycerol + UDPglucose ⇌ proton + Monoglucosyl-1,2 dianteisopentadecanoylglycerol + UDP  (cytosol)
   Genes: BCF_RS02525
   MetaNetX MNXR80532

145. anteisopentadecanoyl-UDP-glucosyltransferase (diglucosyl) (AIPDUDPG)
   Monoglucosyl-1,2 dianteisopentadecanoylglycerol + UDPglucose ⇌ Diglucosyl-1,2 dianteisopentadecanoylglycerol + proton + UDP  (cytosol)
   Genes: BCF_RS02525
   MetaNetX MNXR80523

146. apolipoprotein N acyl transferase (APAT), EC 2.3.1.-
   Acetyl-CoA + Water + 2,3,4,5-Tetrahydrodipicolinate ⇌ N Acetyl L 2 amino 6 oxopimelate + Coenzyme A  (cytosol)
   Genes: BCF_RS19385 or WP_000783248.1
   MetaNetX MNXR7835

147. CDP-choline:1-alkyl-2-acetylglycerol cholinephosphotransferase (CDPCCPT)
   1-Alkyl-2-acetyl-sn-glycerol + CDPcholine ⇌ 2-Acetyl-1-alkyl-sn-glycero-3-phosphocholine + CMP + proton  (cytosol)
   Genes: WP_000312655.1

148. CTP:D-fructose-6-phosphate 1-phosphotransferase (CTPF6PT)
   CTP + D-Fructose 6-phosphate ⇌ CDP + D-Fructose 1,6-bisphosphate + proton  (cytosol)
   Genes: WP_000148225.1 or BCF_RS00100 or BCF_RS00105

149. diacylglycerol kinase (n-C12:0) (DAGK120), EC 2.7.1.107
   1,2-Diacyl-sn-glycerol (didodecanoyl, n-C12:0) + ATP → ADP + proton + 1,2-didodecanoyl-sn-glycerol 3-phosphate  (cytosol)
   Genes: BCF_RS21030 or WP_000977676.1 or WP_000715480.1 or WP_000085769.1
   MetaNetX MNXR94179

150. diacylglycerol kinase (n-C14:0) (DAGK140), EC 2.7.1.107
   1,2-Diacyl-sn-glycerol (ditetradecanoyl, n-C14:0) + ATP → ADP + proton + 1,2-ditetradecanoyl-sn-glycerol 3-phosphate  (cytosol)
   Genes: WP_000085769.1 or WP_000715480.1 or WP_000977676.1 or BCF_RS21030
   MetaNetX MNXR94180

151. diacylglycerol kinase (n-C14:1) (DAGK141), EC 2.7.1.107
   1,2-Diacyl-sn-glycerol (ditetradec-7-enoyl, n-C14:1) + ATP → ADP + proton + 1,2-ditetradec-7-enoyl-sn-glycerol 3-phosphate  (cytosol)
   Genes: WP_000715480.1 or WP_000085769.1 or WP_000977676.1 or BCF_RS21030
   MetaNetX MNXR94181

152. diacylglycerol kinase (n-C16:0) (DAGK160), EC 2.7.1.107
   1,2-Diacyl-sn-glycerol (dihexadecanoyl, n-C16:0) + ATP → ADP + proton + 1,2-dihexadecanoyl-sn-glycerol 3-phosphate  (cytosol)
   Genes: WP_000715480.1 or WP_000085769.1 or WP_000977676.1 or BCF_RS21030
   MetaNetX MNXR82117

153. diacylglycerol kinase (n-C16:1) (DAGK161), EC 2.7.1.107
   1,2-Diacyl-sn-glycerol (dihexadec-9-enoyl, n-C16:1) + ATP → ADP + proton + 1,2-dihexadec-9-enoyl-sn-glycerol 3-phosphate  (cytosol)
   Genes: WP_000977676.1 or BCF_RS21030 or WP_000715480.1 or WP_000085769.1
   MetaNetX MNXR94182

154. diacylglycerol kinase (n-C18:1) (DAGK181), EC 2.7.1.107
   1,2-Diacyl-sn-glycerol (dioctadec-11-enoyl, n-C18:1) + ATP → ADP + proton + 1,2-dioctadec-11-enoyl-sn-glycerol 3-phosphate  (cytosol)
   Genes: WP_000715480.1 or WP_000085769.1 or WP_000977676.1 or BCF_RS21030
   MetaNetX MNXR94184

155. Ethanolamine-Phosphate Cytidylyltransferase (EPCTX), EC 2.7.7.14
   (2-Aminoethyl)phosphonate + CTP + proton → CMP-2-aminoethylphosphonate + Diphosphate  (cytosol)
   Genes: BCF_RS21185

156. Glycerol 1,2-cyclic phosphate 2-glycerophosphohydrolase (GCPGPH)
   Glycerol 1,2-cyclic phosphate + Water ⇌ DL-Glyceryl 1-phosphate  (cytosol)
   Genes: WP_049804379.1

157. Glycerophosphodiester Phosphodiesterase (Glycerophosphocholine) (GPDDA1), EC 3.1.4.2, 3.1.4.46
   sn-Glycero-3-phosphocholine + Water → Choline + Glycerol 3-phosphate + proton  (cytosol)
   Genes: (WP_001226311.1 or BCF_RS20360 or BCF_RS26540 or BCF_RS15675 or BCF_RS03020 or WP_001164733.1 or WP_001037526.1) or (BCF_RS16950 or BCF_RS12870) or WP_049804379.1
   Rhea 16064; KEGG R01030; MetaNetX MNXR100410

158. Choline dehydrogenase (NADP) (CHOLDH)
   Choline + Nicotinamide adenine dinucleotide phosphate ⇌ betaine aldehyde + proton + Nicotinamide adenine dinucleotide phosphate - reduced  (cytosol)
   Genes: WP_001158498.1 or BCF_RS11185 or WP_000645287.1 or WP_000021739.1 or WP_000546073.1 or BCF_RS21370

159. Phosphatidylcholine:Sterol O-Acyltransferase (HMR_0634), EC 2.3.1.43
   cholesterol + Phosphatidylcholine → lysophosphatidylcholine + cholesterol ester  (cytosol)
   Genes: WP_001075625.1 or BCF_RS20105
   Rhea 21207; KEGG R02114

160. Lysolecithin 2,3-acylmutase (LPCHOL23AM)
   2-Acyl-Sn-Glycero-3-Phosphocholine ⇌ lysophosphatidylcholine  (cytosol)
   Genes: WP_000521481.1 or BCF_RS00960

161. Lysoplasmalogen Ethanolamine Phosphohydrolase (HMR_7606), EC 3.1.4.38
   1-(1-Alkenyl)-Sn-Glycero-3-Phosphoethanolamine + Water → 1-(1-Alkenyl)-Sn-Glycerol + O-phosphonatoethanaminium(1-) + proton  (cytosol)
   Genes: WP_000676770.1
   Rhea 36202; KEGG R07380

162. Phosphoethanolamine Cytidyltransferase (PETHCT), EC 2.7.7.14
   CTP + O-phosphonatoethanaminium(1-) + proton → CDP-ethanolamine(1-) + Diphosphate  (cytosol)
   Genes: BCF_RS21185
   Rhea 24595; KEGG R02038; MetaNetX MNXR102498

163. Alkyl Acylglycerol Phosphoethanolamine Transferase (AGLPET)
   1-alkyl 2-acylglycerol + CDP-ethanolamine(1-) + proton → 1-alkyl 2-acylglycerol 3-phosphoethanolamine + CMP + Water  (cytosol)
   Genes: WP_000893058.1 or BCF_RS19040

164. anteisopentadecanoyl-Diacylglycerol kinase (IAPDGK), EC 2.7.1.107
   1,2-Dianteisopentadecanoyl-sn-glycerol + ATP → ADP + proton + 1,2-dianteisopentadecanoyl-sn-glycerol 3-phosphate (12-methyl-tetradecanoyl, anteiso-C15)  (cytosol)
   Genes: WP_000977676.1 or BCF_RS21030 or WP_000715480.1 or WP_000085769.1
   MetaNetX MNXR28714

165. isohexadecanoyl-Diacylglycerol kinase (IHXDGK), EC 2.7.1.107
   1,2-Diisohexadecanoyl-sn-glycerol + ATP → ADP + proton + 1,2-diisohexadecanoyl-sn-glycerol 3-phosphate (14-methyl-pentadecanoyl, iso-C16)  (cytosol)
   Genes: WP_000085769.1 or WP_000715480.1 or BCF_RS21030 or WP_000977676.1
   MetaNetX MNXR28715

166. isopentadecanoyl-Diacylglycerol kinase (IPDGK), EC 2.7.1.107
   1,2-Diisopentadecanoyl-sn-glycerol + ATP → ADP + proton + 1,2-diisopentadecanoyl-sn-glycerol 3-phosphate (13-methyl-tetradecanoyl, iso-C15)  (cytosol)
   Genes: WP_000977676.1 or BCF_RS21030 or WP_000715480.1 or WP_000085769.1
   MetaNetX MNXR28713

167. isotetradecanoyl-Diacylglycerol kinase (ITDGK), EC 2.7.1.107
   1,2-Diisotetradecanoyl-sn-glycerol + ATP → ADP + proton + 1,2-diisotetradecanoyl-sn-glycerol 3-phosphate (12-methyl-tridecanoyl, iso-C14)  (cytosol)
   Genes: BCF_RS21030 or WP_000977676.1 or WP_000085769.1 or WP_000715480.1
   MetaNetX MNXR28712

168. Lysophospholipase L1 (2-acylglycerophosphoethanolamine, n-C12:0) (LPLIPAL1E120), EC 3.1.1.5
   1-Acyl-sn-glycero-3-phosphoethanolamine (n-C12:0) + Water → laurate + sn-Glycero-3-phosphoethanolamine + proton  (cytosol)
   Genes: BCF_RS08980 or BCF_RS23485
   MetaNetX MNXR94194

169. Glycerophosphodiester phosphodiesterase (Glycerophosphoethanolamine) (GPDDA2), EC 3.1.4.46
   sn-Glycero-3-phosphoethanolamine + Water → Ethanolamine + Glycerol 3-phosphate + proton  (cytosol)
   Genes: (BCF_RS20360 or WP_001226311.1 or BCF_RS26540 or BCF_RS15675 or WP_001164733.1 or BCF_RS03020 or WP_001037526.1) or (BCF_RS16950 or BCF_RS12870) or WP_049804379.1
   MetaNetX MNXR2803

170. Lysophospholipase L1 (2-acylglycerophosphoethanolamine, n-C14:0) (LPLIPAL1E140), EC 3.1.1.5
   1-Acyl-sn-glycero-3-phosphoethanolamine (n-C14:0) + Water → sn-Glycero-3-phosphoethanolamine + proton + tetradecanoate (n-C14:0)  (cytosol)
   Genes: BCF_RS08980 or BCF_RS23485
   MetaNetX MNXR3277

171. Lysophospholipase L1 (2-acylglycerophosphoethanolamine, n-C14:1) (LPLIPAL1E141), EC 3.1.1.5
   1-Acyl-sn-glycero-3-phosphoethanolamine (n-C14:1) + Water → sn-Glycero-3-phosphoethanolamine + proton + tetradecenoate (n-C14:1)  (cytosol)
   Genes: BCF_RS23485 or BCF_RS08980
   MetaNetX MNXR94195

172. Lysophospholipase L1 (2-acylglycerophosphoethanolamine, n-C16:0) (LPLIPAL1E160), EC 3.1.1.5
   1-Acyl-sn-glycero-3-phosphoethanolamine (n-C16:0) + Water → sn-Glycero-3-phosphoethanolamine + proton + Hexadecanoate (n-C16:0)  (cytosol)
   Genes: BCF_RS23485 or BCF_RS08980
   MetaNetX MNXR3279

173. Lysophospholipase L1 (2-acylglycerophosphoethanolamine, n-C16:1) (LPLIPAL1E161), EC 3.1.1.5
   1-Acyl-sn-glycero-3-phosphoethanolamine (n-C16:1) + Water → sn-Glycero-3-phosphoethanolamine + proton + Hexadecenoate (n-C16:1)  (cytosol)
   Genes: BCF_RS23485 or BCF_RS08980
   MetaNetX MNXR94196

174. Lysophospholipase L1 (2-acylglycerophosphoethanolamine, n-C18:0) (LPLIPAL1E180), EC 3.1.1.5
   1-Acyl-sn-glycero-3-phosphoethanolamine (n-C18:0) + Water → sn-Glycero-3-phosphoethanolamine + proton + octadecanoate (n-C18:0)  (cytosol)
   Genes: BCF_RS23485 or BCF_RS08980
   MetaNetX MNXR80382

175. Lysophospholipase L1 (2-acylglycerophosphoethanolamine, n-C18:1) (LPLIPAL1E181), EC 3.1.1.5
   1-Acyl-sn-glycero-3-phosphoethanolamine (n-C18:1) + Water → sn-Glycero-3-phosphoethanolamine + proton + octadecenoate (n-C18:1)  (cytosol)
   Genes: BCF_RS08980 or BCF_RS23485
   MetaNetX MNXR80383

176. Lysophospholipase L1 (2-acylglycerophosphoglycerol, n-C12:0) (LPLIPAL1G120), EC 3.1.1.5
   1-Acyl-sn-glycero-3-phosphoglycerol (n-C12:0) + Water → laurate + Glycerophosphoglycerol + proton  (cytosol)
   Genes: BCF_RS23485 or BCF_RS08980
   MetaNetX MNXR94197

177. Glycerophosphodiester phosphodiesterase (Glycerophosphoglycerol) (GPDDA4), EC 3.1.4.46
   Glycerophosphoglycerol + Water → Glycerol 3-phosphate + Glycerol + proton  (cytosol)
   Genes: (WP_001037526.1 or BCF_RS03020 or WP_001164733.1 or BCF_RS15675 or BCF_RS26540 or WP_001226311.1 or BCF_RS20360) or (BCF_RS12870 or BCF_RS16950)
   MetaNetX MNXR69183

178. Lysophospholipase L1 (2-acylglycerophosphoglycerol, n-C14:0) (LPLIPAL1G140), EC 3.1.1.5
   1-Acyl-sn-glycero-3-phosphoglycerol (n-C14:0) + Water → Glycerophosphoglycerol + proton + tetradecanoate (n-C14:0)  (cytosol)
   Genes: BCF_RS08980 or BCF_RS23485
   MetaNetX MNXR94198

179. Lysophospholipase L1 (2-acylglycerophosphoglycerol, n-C14:1) (LPLIPAL1G141), EC 3.1.1.5
   1-Acyl-sn-glycero-3-phosphoglycerol (n-C14:1) + Water → Glycerophosphoglycerol + proton + tetradecenoate (n-C14:1)  (cytosol)
   Genes: BCF_RS08980 or BCF_RS23485
   MetaNetX MNXR94199

180. Lysophospholipase L1 (2-acylglycerophosphoglycerol, n-C16:0) (LPLIPAL1G160), EC 3.1.1.5
   1-Acyl-sn-glycero-3-phosphoglycerol (n-C16:0) + Water → Glycerophosphoglycerol + proton + Hexadecanoate (n-C16:0)  (cytosol)
   Genes: BCF_RS08980 or BCF_RS23485
   MetaNetX MNXR94200

181. Lysophospholipase L1 (2-acylglycerophosphoglycerol, n-C16:1) (LPLIPAL1G161), EC 3.1.1.5
   1-Acyl-sn-glycero-3-phosphoglycerol (n-C16:1) + Water → Glycerophosphoglycerol + proton + Hexadecenoate (n-C16:1)  (cytosol)
   Genes: BCF_RS08980 or BCF_RS23485
   MetaNetX MNXR94201

182. Lysophospholipase L1 (2-acylglycerophosphoglycerol, n-C18:0) (LPLIPAL1G180), EC 3.1.1.5
   1-Acyl-sn-glycero-3-phosphoglycerol (n-C18:0) + Water → Glycerophosphoglycerol + proton + octadecanoate (n-C18:0)  (cytosol)
   Genes: BCF_RS23485 or BCF_RS08980
   MetaNetX MNXR94202

183. Lysophospholipase L1 (2-acylglycerophosphoglycerol, n-C18:1) (LPLIPAL1G181), EC 3.1.1.5
   1-Acyl-sn-glycero-3-phosphoglycerol (n-C18:1) + Water → Glycerophosphoglycerol + proton + octadecenoate (n-C18:1)  (cytosol)
   Genes: BCF_RS08980 or BCF_RS23485
   MetaNetX MNXR69346

184. Lysophospholipase L2 (2-acylglycerophosphotidate, n-C12:0) (LPLIPAL2A120), EC 3.1.1.5
   2-dodecanoyl-sn-glycerol 3-phosphate + Water → laurate + Glycerol 3-phosphate + 2 proton  (cytosol)
   Genes: BCF_RS23485 or BCF_RS08980
   MetaNetX MNXR69347

185. Lysophospholipase L2 (2-acylglycerophosphotidate, n-C14:0) (LPLIPAL2A140), EC 3.1.1.5
   2-tetradecanoyl-sn-glycerol 3-phosphate + Water → Glycerol 3-phosphate + 2 proton + tetradecanoate (n-C14:0)  (cytosol)
   Genes: BCF_RS08980 or BCF_RS23485
   MetaNetX MNXR69348

186. Lysophospholipase L2 (2-acylglycerophosphotidate, n-C14:1) (LPLIPAL2A141), EC 3.1.1.5
   2-tetradec-7-enoyl-sn-glycerol 3-phosphate + Water → Glycerol 3-phosphate + 2 proton + tetradecenoate (n-C14:1)  (cytosol)
   Genes: BCF_RS23485 or BCF_RS08980
   MetaNetX MNXR69349

187. Lysophospholipase L2 (2-acylglycerophosphotidate, n-C16:0) (LPLIPAL2A160), EC 3.1.1.5
   2-hexadecanoyl-sn-glycerol 3-phosphate + Water → Glycerol 3-phosphate + 2 proton + Hexadecanoate (n-C16:0)  (cytosol)
   Genes: BCF_RS08980 or BCF_RS23485
   MetaNetX MNXR83224

188. Lysophospholipase L2 (2-acylglycerophosphotidate, n-C16:1) (LPLIPAL2A161), EC 3.1.1.5
   2-hexadec-9-enoyl-sn-glycerol 3-phosphate + Water → Glycerol 3-phosphate + 2 proton + Hexadecenoate (n-C16:1)  (cytosol)
   Genes: BCF_RS08980 or BCF_RS23485
   MetaNetX MNXR80385

189. Lysophospholipase L2 (2-acylglycerophosphotidate, n-C18:0) (LPLIPAL2A180), EC 3.1.1.5
   2-octadecanoyl-sn-glycerol 3-phosphate + Water → Glycerol 3-phosphate + 2 proton + octadecanoate (n-C18:0)  (cytosol)
   Genes: BCF_RS23485 or BCF_RS08980
   MetaNetX MNXR83225

190. Lysophospholipase L2 (2-acylglycerophosphotidate, n-C18:1) (LPLIPAL2A181), EC 3.1.1.5
   2-octadec-11-enoyl-sn-glycerol 3-phosphate + Water → Glycerol 3-phosphate + 2 proton + octadecenoate (n-C18:1)  (cytosol)
   Genes: BCF_RS23485 or BCF_RS08980
   MetaNetX MNXR69352

191. Lysophospholipase L2 (2-acylglycerophosphoethanolamine, n-C12:0) (LPLIPAL2E120), EC 3.1.1.5
   2-Acyl-sn-glycero-3-phosphoethanolamine (n-C12:0) + Water → laurate + sn-Glycero-3-phosphoethanolamine + proton  (cytosol)
   Genes: BCF_RS08980 or BCF_RS23485
   MetaNetX MNXR94217

192. Lysophospholipase L2 (2-acylglycerophosphoethanolamine, n-C14:0) (LPLIPAL2E140), EC 3.1.1.5
   2-Acyl-sn-glycero-3-phosphoethanolamine (n-C14:0) + Water → sn-Glycero-3-phosphoethanolamine + proton + tetradecanoate (n-C14:0)  (cytosol)
   Genes: BCF_RS08980 or BCF_RS23485
   MetaNetX MNXR3312

193. Lysophospholipase L2 (2-acylglycerophosphoethanolamine, n-C14:1) (LPLIPAL2E141), EC 3.1.1.5
   2-Acyl-sn-glycero-3-phosphoethanolamine (n-C14:1) + Water → sn-Glycero-3-phosphoethanolamine + proton + tetradecenoate (n-C14:1)  (cytosol)
   Genes: BCF_RS23485 or BCF_RS08980
   MetaNetX MNXR94218

194. Lysophospholipase L2 (2-acylglycerophosphoethanolamine, n-C16:0) (LPLIPAL2E160), EC 3.1.1.5
   2-Acyl-sn-glycero-3-phosphoethanolamine (n-C16:0) + Water → sn-Glycero-3-phosphoethanolamine + proton + Hexadecanoate (n-C16:0)  (cytosol)
   Genes: BCF_RS23485 or BCF_RS08980
   MetaNetX MNXR69370

195. Lysophospholipase L2 (2-acylglycerophosphoethanolamine, n-C16:1) (LPLIPAL2E161), EC 3.1.1.5
   2-Acyl-sn-glycero-3-phosphoethanolamine (n-C16:1) + Water → sn-Glycero-3-phosphoethanolamine + proton + Hexadecenoate (n-C16:1)  (cytosol)
   Genes: BCF_RS23485 or BCF_RS08980
   MetaNetX MNXR94219

196. Lysophospholipase L2 (2-acylglycerophosphoethanolamine, n-C18:0) (LPLIPAL2E180), EC 3.1.1.5
   2-Acyl-sn-glycero-3-phosphoethanolamine (n-C18:0) + Water → sn-Glycero-3-phosphoethanolamine + proton + octadecanoate (n-C18:0)  (cytosol)
   Genes: BCF_RS08980 or BCF_RS23485
   MetaNetX MNXR69371

197. Lysophospholipase L2 (2-acylglycerophosphoethanolamine, n-C18:1) (LPLIPAL2E181), EC 3.1.1.5
   2-Acyl-sn-glycero-3-phosphoethanolamine (n-C18:1) + Water → sn-Glycero-3-phosphoethanolamine + proton + octadecenoate (n-C18:1)  (cytosol)
   Genes: BCF_RS08980 or BCF_RS23485
   MetaNetX MNXR94220

198. Lysophospholipase L2 (2-acylglycerophosphoglycerol, n-C12:0) (LPLIPAL2G120), EC 3.1.1.5
   2-Acyl-sn-glycero-3-phosphoglycerol (n-C12:0) + Water → laurate + Glycerophosphoglycerol + proton  (cytosol)
   Genes: BCF_RS08980 or BCF_RS23485
   MetaNetX MNXR94221

199. Lysophospholipase L2 (2-acylglycerophosphoglycerol, n-C14:0) (LPLIPAL2G140), EC 3.1.1.5
   2-Acyl-sn-glycero-3-phosphoglycerol (n-C14:0) + Water → Glycerophosphoglycerol + proton + tetradecanoate (n-C14:0)  (cytosol)
   Genes: BCF_RS23485 or BCF_RS08980
   MetaNetX MNXR94222

200. Lysophospholipase L2 (2-acylglycerophosphoglycerol, n-C14:1) (LPLIPAL2G141), EC 3.1.1.5
   2-Acyl-sn-glycero-3-phosphoglycerol (n-C14:1) + Water → Glycerophosphoglycerol + proton + tetradecenoate (n-C14:1)  (cytosol)
   Genes: BCF_RS23485 or BCF_RS08980
   MetaNetX MNXR94223

201. Lysophospholipase L2 (2-acylglycerophosphoglycerol, n-C16:0) (LPLIPAL2G160), EC 3.1.1.5
   2-Acyl-sn-glycero-3-phosphoglycerol (n-C16:0) + Water → Glycerophosphoglycerol + proton + Hexadecanoate (n-C16:0)  (cytosol)
   Genes: BCF_RS08980 or BCF_RS23485
   MetaNetX MNXR94224

202. Lysophospholipase L2 (2-acylglycerophosphoglycerol, n-C16:1) (LPLIPAL2G161), EC 3.1.1.5
   2-Acyl-sn-glycero-3-phosphoglycerol (n-C16:1) + Water → Glycerophosphoglycerol + proton + Hexadecenoate (n-C16:1)  (cytosol)
   Genes: BCF_RS23485 or BCF_RS08980
   MetaNetX MNXR94225

203. Lysophospholipase L2 (2-acylglycerophosphoglycerol, n-C18:0) (LPLIPAL2G180), EC 3.1.1.5
   2-Acyl-sn-glycero-3-phosphoglycerol (n-C18:0) + Water → Glycerophosphoglycerol + proton + octadecanoate (n-C18:0)  (cytosol)
   Genes: BCF_RS08980 or BCF_RS23485
   MetaNetX MNXR94226

204. Lysophospholipase L2 (2-acylglycerophosphoglycerol, n-C18:1) (LPLIPAL2G181), EC 3.1.1.5
   2-Acyl-sn-glycero-3-phosphoglycerol (n-C18:1) + Water → Glycerophosphoglycerol + proton + octadecenoate (n-C18:1)  (cytosol)
   Genes: BCF_RS23485 or BCF_RS08980
   MetaNetX MNXR94227

205. CTP:N-methylethanolamine-phosphate cytidylyltransferase (MEAPCT)
   N-methylethanolaminium phosphate(1-) + CTP + proton ⇌ CDP-N-methylethanolamine + Diphosphate  (cytosol)
   Genes: WP_000288292.1 or BCF_RS00545